Glycerophospholipid metabolism in Aggregatibacter aphrophilus NJ8700 (part 1 of 2)
Subsystem of Aggregatibacter aphrophilus NJ8700 (cgj-tang/MAMBO_MCMC_run), a genome-scale metabolic model of Aggregatibacter aphrophilus NJ8700. It holds 175 reactions and 20 genes.
The model file names no subsystems; reactions are grouped by the subsystem or pathway that their identifiers have in BiGG, VMH, KEGG or MetaCyc, so a group may be only a fragment of its pathway.

1. 14-methyl-hexa-decanoyl-ACP[acyl-carrier-protein] transferase (AIHPDCOATA), EC 2.3.1.180
   14-methyl-hexa-decanoyl-ACP + CoA <-> acyl carrier protein + fa12coa,Anteiso-C17:0 CoA Anteisoheptadecanoyl-CoA  (cytosol)
   Genes: g.2675.peg.749 [g8]

2. 2-methylbutanoyl-CoA[acyl-carrier-protein] transferase (2MBCOATA), EC 2.3.1.180
   2-methylbutanoyl-CoA(4-) + acyl carrier protein <-> 2-methylbutanoyl-ACP,2-methylbutyryl-ACP + CoA  (cytosol)
   Genes: g.2675.peg.749 [g8]

3. 12-methyl-tetra-decanoyl-ACP[acyl-carrier-protein] transferase (AIPDCOATA), EC 2.3.1.180
   12-methyl-tetra-decanoyl-ACP + CoA <-> acyl carrier protein + fa4coa,Anteiso-C15:0 CoA Anteisopentadecanoyl-CoA  (cytosol)
   Genes: g.2675.peg.749 [g8]

4. 2-methylpropionyl-CoA[acyl-carrier-protein] transferase (IBCOATA), EC 2.3.1.180
   acyl carrier protein + isobutyryl-CoA(4-) <-> 2-methylpropionyl-ACP,isobutyryl-ACP + CoA  (cytosol)
   Genes: g.2675.peg.749 [g8]

5. 14-methyl-pentadecanoyl-ACP[acyl-carrier-protein] transferase (IHDCOATA), EC 2.3.1.180
   14-methyl-pentadecanoyl-ACP + CoA <-> acyl carrier protein + fa6coa,Iso-C16:0 CoA Isohexadecanoyl-CoA  (cytosol)
   Genes: g.2675.peg.749 [g8]

6. 15-methyl-hexa-decanoyl-ACP[acyl-carrier-protein] transferase (IHPDCOATA), EC 2.3.1.180
   15-methyl-hexa-decanoyl-ACP + CoA <-> acyl carrier protein + fa11coa, Iso-C17:0 CoA Isoheptadecanoyl-CoA  (cytosol)
   Genes: g.2675.peg.749 [g8]

7. 13-methyl-tetra-decanoyl-ACP[acyl-carrier-protein] transferase (IPDCOATA), EC 2.3.1.180
   13-methyl-tetra-decanoyl-ACP + CoA <-> acyl carrier protein + fa3coa,Iso-C15:0 CoA Isopentadecanoyl-CoA  (cytosol)
   Genes: g.2675.peg.749 [g8]

8. 12-methyl-tridecanoyl-ACP[acyl-carrier-protein] transferase (ITDCOATA), EC 2.3.1.180
   12-methyl-tridecanoyl-ACP + CoA <-> acyl carrier protein + fa1coa,Iso-C14:0 CoA Isotetradecanoyl-CoA  (cytosol)
   Genes: g.2675.peg.749 [g8]

9. 3-methylbutanoyl-CoA[acyl-carrier-protein] transferase (IVCOATA), EC 2.3.1.180
   acyl carrier protein + Isovaleryl-CoA <-> 3-methylbutanoyl-ACP,isovaleryl-ACP + CoA  (cytosol)
   Genes: g.2675.peg.749 [g8]

10. hexadecanoyl-ACP[acyl-carrier-protein] transferase (PMTCOATA), EC 2.3.1.180
   CoA + Palmitoyl-ACP (n-C16:0ACP) <-> acyl carrier protein + Palmitoyl-CoA (n-C16:0CoA)  (cytosol)
   Genes: g.2675.peg.749 [g8]

11. stearyl-ACP[acyl-carrier-protein] transferase (STCOATA), EC 2.3.1.180
   CoA + Octadecanoyl-ACP (n-C18:0ACP) <-> acyl carrier protein + Stearoyl-CoA (n-C18:0CoA)  (cytosol)
   Genes: g.2675.peg.749 [g8]

12. tetradecanoyl-ACP[acyl-carrier-protein] transferase (TDCOATA), EC 2.3.1.180
   CoA + Myristoyl-ACP (n-C14:0ACP) <-> acyl carrier protein + Tetradecanoyl-CoA (n-C14:0CoA)  (cytosol)
   Genes: g.2675.peg.749 [g8]

13. myristoyl-1-acylglycerol-3-phosphate O-acyltransferase (ACOAAGPAT140), EC 2.3.1.51
   1-tetradecanoyl-sn-glycerol 3-phosphate + Tetradecanoyl-CoA (n-C14:0CoA) -> CoA + 1,2-ditetradecanoyl-sn-glycerol 3-phosphate  (cytosol)
   Genes: g.2675.peg.285 [g50] or g.2675.peg.812 [g51]

14. CDP-diacylglycerol synthetase (n-C14:0) (DASYN140), EC 2.7.7.41
   CTP + H+ + 1,2-ditetradecanoyl-sn-glycerol 3-phosphate -> CDP-1,2-ditetradecanoylglycerol + Diphosphate  (cytosol)
   Genes: g.2675.peg.598 [g179] or g.2675.peg.313 [g180]

15. Phosphatidylglycerol synthase (n-C14:0) (PGSA140), EC 2.7.8.5
   CDP-1,2-ditetradecanoylglycerol + Glycerol 3-phosphate -> CMP + H+ + Phosphatidylglycerophosphate (ditetradecanoyl, n-C14:0)  (cytosol)
   Genes: g.2675.peg.131 [g486] or g.2675.peg.2192 [g485]

16. phosphatidylglycerol phosphate phosphatase (n-C14:0) (PGPP140), EC 3.1.3.27
   H2O + Phosphatidylglycerophosphate (ditetradecanoyl, n-C14:0) -> Phosphatidylglycerol (ditetradecanoyl, n-C14:0) + phosphate  (cytosol)
   Genes: g.2675.peg.1291 [g483] or g.2675.peg.1602 [g484]

17. myristoyl-cardiolipin synthase (CLPNS140), EC 2.7.8.-
   2 Phosphatidylglycerol (ditetradecanoyl, n-C14:0) <-> cardiolipin (tetratetradecanoyl, n-C14:0) + Glycerol  (cytosol)
   Genes: g.2675.peg.1235 [g158]

18. palmitoyl-cardiolipin synthase (CLPNS160), EC 2.7.8.-
   2 Phosphatidylglycerol (dihexadecanoyl, n-C16:0) <-> cardiolipin (tetrahexadecanoyl, n-C16:0) + Glycerol  (cytosol)
   Genes: g.2675.peg.1235 [g158]

19. stearoyl-cardiolipin synthase (CLPNS180), EC 2.7.8.-
   2 Phosphatidylglycerol (dioctadecanoyl, n-C18:0) <-> cardiolipin (tetraoctadecanoyl, n-C18:0) + Glycerol  (cytosol)
   Genes: g.2675.peg.1235 [g158]

20. anteisopentadecanoyl-cardiolipin synthase (CLPNSAI15), EC 2.7.8.-
   2 Phosphatidylglycerol (12-methyl-tetradecanoyl, anteiso-C15) <-> cardiolipin (12-methyl-tetradecanoyl, anteiso-C15) + Glycerol  (cytosol)
   Genes: g.2675.peg.1235 [g158]

21. anteisoheptadecanoyl-cardiolipin synthase (CLPNSAI17), EC 2.7.8.-
   2 Phosphatidylglycerol (14-methyl-hexadecanoyl, anteiso-C17) <-> cardiolipin (14-methyl-hexadecanoyl, anteiso-C17) + Glycerol  (cytosol)
   Genes: g.2675.peg.1235 [g158]

22. isotetradecanoyl-cardiolipin synthase (CLPNSI14), EC 2.7.8.-
   2 Phosphatidylglycerol (12-methyltridecanoyl, iso-C14) <-> cardiolipin (12-methyl-tridecanoyl, iso-C14) + Glycerol  (cytosol)
   Genes: g.2675.peg.1235 [g158]

23. isopentadecanoyl-cardiolipin synthase (CLPNSI15), EC 2.7.8.-
   2 Phosphatidylglycerol (13-methyltetradecanoyl, iso-C15) <-> cardiolipin (13-methyl-tetradecanoyl, iso-C15) + Glycerol  (cytosol)
   Genes: g.2675.peg.1235 [g158]

24. isohexadecanoyl-cardiolipin synthase (CLPNSI16), EC 2.7.8.-
   2 Phosphatidylglycerol (14-methylpentadecanoyl, iso-C16) <-> cardiolipin (14-methyl-pentadecanoyl, iso-C16) + Glycerol  (cytosol)
   Genes: g.2675.peg.1235 [g158]

25. isoheptadecanoyl-cardiolipin synthase (CLPNSI17), EC 2.7.8.-
   2 Phosphatidylglycerol (15-methyl-hexadecanoyl, iso-C17) <-> cardiolipin (15-methyl-hexadecanoyl, iso-C17) + Glycerol  (cytosol)
   Genes: g.2675.peg.1235 [g158]

26. Phosphatidylserine syntase (n-C14:0) (PSSA140), EC 2.7.8.8
   CDP-1,2-ditetradecanoylglycerol + L-serine -> CMP + H+ + phosphatidylserine (ditetradecanoyl, n-C14:0)  (cytosol)
   Genes: g.2675.peg.702 [g513]

27. Phosphatidylserine decarboxylase (n-C14:0) (PSD140), EC 4.1.1.65
   H+ + phosphatidylserine (ditetradecanoyl, n-C14:0) -> CO2 + phosphatidylethanolamine (ditetradecanoyl, n-C14:0)  (cytosol)
   Genes: g.2675.peg.609 [g21]

28. stearoyl-1-acylglycerol-3-phosphate O-acyltransferase (ACOAAGPAT180), EC 2.3.1.51
   1-octadecanoyl-sn-glycerol 3-phosphate + Stearoyl-CoA (n-C18:0CoA) -> CoA + 1,2-dioctadecanoyl-sn-glycerol 3-phosphate  (cytosol)
   Genes: g.2675.peg.812 [g51] or g.2675.peg.285 [g50]

29. CDP-diacylglycerol synthetase (n-C18:0) (DASYN180), EC 2.7.7.41
   CTP + H+ + 1,2-dioctadecanoyl-sn-glycerol 3-phosphate -> CDP-1,2-dioctadecanoylglycerol + Diphosphate  (cytosol)
   Genes: g.2675.peg.598 [g179] or g.2675.peg.313 [g180]

30. Phosphatidylglycerol synthase (n-C18:0) (PGSA180), EC 2.7.8.5
   CDP-1,2-dioctadecanoylglycerol + Glycerol 3-phosphate -> CMP + H+ + Phosphatidylglycerophosphate (dioctadecanoyl, n-C18:0)  (cytosol)
   Genes: g.2675.peg.2192 [g485] or g.2675.peg.131 [g486]

31. phosphatidylglycerol phosphate phosphatase (n-C18:0) (PGPP180), EC 3.1.3.27
   H2O + Phosphatidylglycerophosphate (dioctadecanoyl, n-C18:0) -> Phosphatidylglycerol (dioctadecanoyl, n-C18:0) + phosphate  (cytosol)
   Genes: g.2675.peg.1291 [g483] or g.2675.peg.1602 [g484]

32. Phosphatidylserine syntase (n-C18:0) (PSSA180), EC 2.7.8.8
   CDP-1,2-dioctadecanoylglycerol + L-serine -> CMP + H+ + phosphatidylserine (dioctadecanoyl, n-C18:0)  (cytosol)
   Genes: g.2675.peg.702 [g513]

33. Phosphatidylserine decarboxylase (n-C18:0) (PSD180), EC 4.1.1.65
   H+ + phosphatidylserine (dioctadecanoyl, n-C18:0) -> CO2 + phosphatidylethanolamine (dioctadecanoyl, n-C18:0)  (cytosol)
   Genes: g.2675.peg.609 [g21]

34. palmitoyl-1-acylglycerol-3-phosphate O-acyltransferase (ACOAAGPAT160), EC 2.3.1.51
   1-hexadecanoyl-sn-glycerol 3-phosphate + Palmitoyl-CoA (n-C16:0CoA) -> CoA + 1,2-dihexadecanoyl-sn-glycerol 3-phosphate  (cytosol)
   Genes: g.2675.peg.285 [g50] or g.2675.peg.812 [g51]

35. CDP-diacylglycerol synthetase (n-C16:0) (DASYN160), EC 2.7.7.41
   CTP + H+ + 1,2-dihexadecanoyl-sn-glycerol 3-phosphate -> CDP-1,2-dihexadecanoylglycerol + Diphosphate  (cytosol)
   Genes: g.2675.peg.598 [g179] or g.2675.peg.313 [g180]

36. Phosphatidylglycerol synthase (n-C16:0) (PGSA160), EC 2.7.8.5
   CDP-1,2-dihexadecanoylglycerol + Glycerol 3-phosphate -> CMP + H+ + Phosphatidylglycerophosphate (dihexadecanoyl, n-C16:0)  (cytosol)
   Genes: g.2675.peg.131 [g486] or g.2675.peg.2192 [g485]

37. phosphatidylglycerol phosphate phosphatase (n-C16:0) (PGPP160), EC 3.1.3.27
   H2O + Phosphatidylglycerophosphate (dihexadecanoyl, n-C16:0) -> Phosphatidylglycerol (dihexadecanoyl, n-C16:0) + phosphate  (cytosol)
   Genes: g.2675.peg.1291 [g483] or g.2675.peg.1602 [g484]

38. Phosphatidylserine syntase (n-C16:0) (PSSA160), EC 2.7.8.8
   CDP-1,2-dihexadecanoylglycerol + L-serine -> CMP + H+ + phosphatidylserine (dihexadecanoyl, n-C16:0)  (cytosol)
   Genes: g.2675.peg.702 [g513]

39. Phosphatidylserine decarboxylase (n-C16:0) (PSD160), EC 4.1.1.65
   H+ + phosphatidylserine (dihexadecanoyl, n-C16:0) -> CO2 + phosphatidylethanolamine (dihexadecanoyl, n-C16:0)  (cytosol)
   Genes: g.2675.peg.609 [g21]

40. isotetradecanoyl-1-acylglycerol-3-phosphate O-acyltransferase (ACOAAGPATI14), EC 2.3.1.51
   1-isotetradecanoyl-sn-glycerol 3-phosphate (12-methyl-tridecanoyl, iso-C14) + fa1coa,Iso-C14:0 CoA Isotetradecanoyl-CoA -> CoA + H+ + 1,2-diisotetradecanoyl-sn-glycerol 3-phosphate (12-methyl-tridecanoyl, iso-C14)  (cytosol)
   Genes: g.2675.peg.285 [g50] or g.2675.peg.812 [g51]

41. isotetradecanoyl-phosphatidate cytidylyltransferase (DASYNI14), EC 2.7.7.41
   CTP + H+ + 1,2-diisotetradecanoyl-sn-glycerol 3-phosphate (12-methyl-tridecanoyl, iso-C14) -> CDP-1,2-diisotetradecanoylglycerol (12-methyl-tridecanoyl, iso-C14) + Diphosphate  (cytosol)
   Genes: g.2675.peg.313 [g180] or g.2675.peg.598 [g179]

42. isotetradecanoyl-CDPdiacylglycerolsn-glycerol-3-phosphate 3-phosphatidyltransferase (PGSAI14), EC 2.7.8.5
   CDP-1,2-diisotetradecanoylglycerol (12-methyl-tridecanoyl, iso-C14) + Glycerol 3-phosphate -> CMP + H+ + Phosphatidylglycerophosphate (12-methyltridecanoyl, iso-C14)  (cytosol)
   Genes: g.2675.peg.2192 [g485] or g.2675.peg.131 [g486]

43. isotetradecanoyl-Phosphatidylglycerophosphate phosphohydrolase (PGPPI14), EC 3.1.3.27
   H2O + Phosphatidylglycerophosphate (12-methyltridecanoyl, iso-C14) -> Phosphatidylglycerol (12-methyltridecanoyl, iso-C14) + phosphate  (cytosol)
   Genes: g.2675.peg.1291 [g483] or g.2675.peg.1602 [g484]

44. isotetradecanoyl-CDPdiacylglycerol-serine O-phosphatidyltransferase (PSSAI14), EC 2.7.8.8
   CDP-1,2-diisotetradecanoylglycerol (12-methyl-tridecanoyl, iso-C14) + L-serine -> CMP + H+ + Phosphatidylserine (12-methyl-tridecanoyl, iso-C14)  (cytosol)
   Genes: g.2675.peg.702 [g513]

45. isotetradecanoyl-phosphatidylserine decarboxylase (PSDI14), EC 4.1.1.65
   H+ + Phosphatidylserine (12-methyl-tridecanoyl, iso-C14) -> CO2 + Phosphatidylethanolamine (12-methyl-tridecanoyl, iso-C14)  (cytosol)
   Genes: g.2675.peg.609 [g21]

46. isotetradecanoyl-glycerol-3-phosphate O-acyltransferase (G3PATI14), EC 2.3.1.15
   Glycerol 3-phosphate + H+ + fa1coa,Iso-C14:0 CoA Isotetradecanoyl-CoA -> 1-isotetradecanoyl-sn-glycerol 3-phosphate (12-methyl-tridecanoyl, iso-C14) + CoA  (cytosol)
   Genes: g.2675.peg.381 [g273] or (g.2675.peg.110 [g274] and g.2675.peg.1350 [g275])

47. isopentadecanoyl-1-acylglycerol-3-phosphate O-acyltransferase (ACOAAGPATI15), EC 2.3.1.51
   1-isopentadecanoyl-sn-glycerol 3-phosphate (13-methyl-tetradecanoyl, iso-C15) + fa3coa,Iso-C15:0 CoA Isopentadecanoyl-CoA -> CoA + H+ + 1,2-diisopentadecanoyl-sn-glycerol 3-phosphate (13-methyl-tetradecanoyl, iso-C15)  (cytosol)
   Genes: g.2675.peg.812 [g51] or g.2675.peg.285 [g50]

48. isopentadecanoyl-phosphatidate cytidylyltransferase (DASYNI15), EC 2.7.7.41
   CTP + H+ + 1,2-diisopentadecanoyl-sn-glycerol 3-phosphate (13-methyl-tetradecanoyl, iso-C15) -> CDP-1,2-diisopentadecanoylglycerol (13-methyl-tetradecanoyl, iso-C15) + Diphosphate  (cytosol)
   Genes: g.2675.peg.598 [g179] or g.2675.peg.313 [g180]

49. isopentadecanoyl-CDPdiacylglycerolsn-glycerol-3-phosphate 3-phosphatidyltransferase (PGSAI15), EC 2.7.8.5
   CDP-1,2-diisopentadecanoylglycerol (13-methyl-tetradecanoyl, iso-C15) + Glycerol 3-phosphate -> CMP + H+ + Phosphatidylglycerophosphate (13-methyltetradecanoyl, iso-C15)  (cytosol)
   Genes: g.2675.peg.2192 [g485] or g.2675.peg.131 [g486]

50. isopentadecanoyl-Phosphatidylglycerophosphate phosphohydrolase (PGPPI15), EC 3.1.3.27
   H2O + Phosphatidylglycerophosphate (13-methyltetradecanoyl, iso-C15) -> Phosphatidylglycerol (13-methyltetradecanoyl, iso-C15) + phosphate  (cytosol)
   Genes: g.2675.peg.1291 [g483] or g.2675.peg.1602 [g484]

51. isopentadecanoyl-CDPdiacylglycerol-serine O-phosphatidyltransferase (PSSAI15), EC 2.7.8.8
   CDP-1,2-diisopentadecanoylglycerol (13-methyl-tetradecanoyl, iso-C15) + L-serine -> CMP + H+ + Phosphatidylserine (13-methyl-tetradecanoyl, iso-C15)  (cytosol)
   Genes: g.2675.peg.702 [g513]

52. isopentadecanoyl-phosphatidylserine decarboxylase (PSDI15), EC 4.1.1.65
   H+ + Phosphatidylserine (13-methyl-tetradecanoyl, iso-C15) -> CO2 + Phosphatidylethanolamine (13-methyl-tetradecanoyl, iso-C15)  (cytosol)
   Genes: g.2675.peg.609 [g21]

53. isopentadecanoyl-glycerol-3-phosphate O-acyltransferase (G3PATI15), EC 2.3.1.15
   Glycerol 3-phosphate + H+ + fa3coa,Iso-C15:0 CoA Isopentadecanoyl-CoA -> 1-isopentadecanoyl-sn-glycerol 3-phosphate (13-methyl-tetradecanoyl, iso-C15) + CoA  (cytosol)
   Genes: g.2675.peg.381 [g273] or (g.2675.peg.110 [g274] and g.2675.peg.1350 [g275])

54. isoheptadecanoyl-1-acylglycerol-3-phosphate O-acyltransferase (ACOAAGPATI17), EC 2.3.1.51
   1-isoheptadecanoyl-sn-glycerol 3-phosphate (15-methyl-hexadecanoyl, iso-C17) + fa11coa, Iso-C17:0 CoA Isoheptadecanoyl-CoA -> CoA + 1,2-diisoheptadecanoyl-sn-glycerol 3-phosphate (15-methyl-hexadecanoyl, iso-C17)  (cytosol)
   Genes: g.2675.peg.812 [g51] or g.2675.peg.285 [g50]

55. isoheptadecanoyl-phosphatidate cytidylyltransferase (DASYNI17), EC 2.7.7.41
   CTP + H+ + 1,2-diisoheptadecanoyl-sn-glycerol 3-phosphate (15-methyl-hexadecanoyl, iso-C17) -> CDP-1,2-diisoheptadecanoylglycerol (15-methyl-hexadecanoyl, iso-C17) + Diphosphate  (cytosol)
   Genes: g.2675.peg.313 [g180] or g.2675.peg.598 [g179]

56. isoheptadecanoyl-CDPdiacylglycerolsn-glycerol-3-phosphate 3-phosphatidyltransferase (PGSAI17), EC 2.7.8.5
   CDP-1,2-diisoheptadecanoylglycerol (15-methyl-hexadecanoyl, iso-C17) + Glycerol 3-phosphate -> CMP + H+ + Phosphatidylglycerophosphate (15-methyl-hexadecanoyl, iso-C17)  (cytosol)
   Genes: g.2675.peg.2192 [g485] or g.2675.peg.131 [g486]

57. isoheptadecanoyl-Phosphatidylglycerophosphate phosphohydrolase (PGPPI17), EC 3.1.3.27
   H2O + Phosphatidylglycerophosphate (15-methyl-hexadecanoyl, iso-C17) -> Phosphatidylglycerol (15-methyl-hexadecanoyl, iso-C17) + phosphate  (cytosol)
   Genes: g.2675.peg.1291 [g483] or g.2675.peg.1602 [g484]

58. isoheptadecanoyl-CDPdiacylglycerol-serine O-phosphatidyltransferase (PSSAI17), EC 2.7.8.8
   CDP-1,2-diisoheptadecanoylglycerol (15-methyl-hexadecanoyl, iso-C17) + L-serine -> CMP + H+ + Phosphatidylserine (15-methyl-hexadecanoyl, iso-C17)  (cytosol)
   Genes: g.2675.peg.702 [g513]

59. isoheptadecanoyl-phosphatidylserine decarboxylase (PSDI17), EC 4.1.1.65
   H+ + Phosphatidylserine (15-methyl-hexadecanoyl, iso-C17) -> CO2 + Phosphatidylethanolamine (15-methyl-hexadecanoyl, iso-C17)  (cytosol)
   Genes: g.2675.peg.609 [g21]

60. isoheptadecanoyl-glycerol-3-phosphate O-acyltransferase (G3PATI17), EC 2.3.1.15
   Glycerol 3-phosphate + fa11coa, Iso-C17:0 CoA Isoheptadecanoyl-CoA -> 1-isoheptadecanoyl-sn-glycerol 3-phosphate (15-methyl-hexadecanoyl, iso-C17) + CoA  (cytosol)
   Genes: g.2675.peg.381 [g273] or (g.2675.peg.1350 [g275] and g.2675.peg.110 [g274])

61. isohexadecanoyl-1-acylglycerol-3-phosphate O-acyltransferase (ACOAAGPATI16), EC 2.3.1.51
   1-isohexadecanoyl-sn-glycerol 3-phosphate (14-methyl-pentadecanoyl, iso-C16) + fa6coa,Iso-C16:0 CoA Isohexadecanoyl-CoA -> CoA + H+ + 1,2-diisohexadecanoyl-sn-glycerol 3-phosphate (14-methyl-pentadecanoyl, iso-C16)  (cytosol)
   Genes: g.2675.peg.812 [g51] or g.2675.peg.285 [g50]

62. isohexadecanoyl-phosphatidate cytidylyltransferase (DASYNI16), EC 2.7.7.41
   CTP + H+ + 1,2-diisohexadecanoyl-sn-glycerol 3-phosphate (14-methyl-pentadecanoyl, iso-C16) -> CDP-1,2-diisohexadecanoylglycerol (14-methyl-pentadecanoyl, iso-C16) + Diphosphate  (cytosol)
   Genes: g.2675.peg.598 [g179] or g.2675.peg.313 [g180]

63. isohexadecanoyl-CDPdiacylglycerolsn-glycerol-3-phosphate 3-phosphatidyltransferase (PGSAI16), EC 2.7.8.5
   CDP-1,2-diisohexadecanoylglycerol (14-methyl-pentadecanoyl, iso-C16) + Glycerol 3-phosphate -> CMP + H+ + Phosphatidylglycerophosphate (14-methylpentadecanoyl, iso-C16)  (cytosol)
   Genes: g.2675.peg.131 [g486] or g.2675.peg.2192 [g485]

64. isohexadecanoyl-Phosphatidylglycerophosphate phosphohydrolase (PGPPI16), EC 3.1.3.27
   H2O + Phosphatidylglycerophosphate (14-methylpentadecanoyl, iso-C16) -> Phosphatidylglycerol (14-methylpentadecanoyl, iso-C16) + phosphate  (cytosol)
   Genes: g.2675.peg.1291 [g483] or g.2675.peg.1602 [g484]

65. isohexadecanoyl-CDPdiacylglycerol-serine O-phosphatidyltransferase (PSSAI16), EC 2.7.8.8
   CDP-1,2-diisohexadecanoylglycerol (14-methyl-pentadecanoyl, iso-C16) + L-serine -> CMP + H+ + Phosphatidylserine (14-methyl-pentadecanoyl, iso-C16)  (cytosol)
   Genes: g.2675.peg.702 [g513]

66. isohexadecanoyl-phosphatidylserine decarboxylase (PSDI16), EC 4.1.1.65
   H+ + Phosphatidylserine (14-methyl-pentadecanoyl, iso-C16) -> CO2 + Phosphatidylethanolamine (14-methyl-pentadecanoyl, iso-C16)  (cytosol)
   Genes: g.2675.peg.609 [g21]

67. isohexadecanoyl-glycerol-3-phosphate O-acyltransferase (G3PATI16), EC 2.3.1.15
   Glycerol 3-phosphate + H+ + fa6coa,Iso-C16:0 CoA Isohexadecanoyl-CoA -> 1-isohexadecanoyl-sn-glycerol 3-phosphate (14-methyl-pentadecanoyl, iso-C16) + CoA  (cytosol)
   Genes: g.2675.peg.381 [g273] or (g.2675.peg.1350 [g275] and g.2675.peg.110 [g274])

68. anteisopentadecanoyl-1-acylglycerol-3-phosphate O-acyltransferase (ACOAAGPATAI15), EC 2.3.1.51
   1-anteisopentadecanoyl-sn-glycerol 3-phosphate (12-methyl-tetradecanoyl, anteiso-C15) + fa4coa,Anteiso-C15:0 CoA Anteisopentadecanoyl-CoA -> CoA + H+ + 1,2-dianteisopentadecanoyl-sn-glycerol 3-phosphate (12-methyl-tetradecanoyl, anteiso-C15)  (cytosol)
   Genes: g.2675.peg.812 [g51] or g.2675.peg.285 [g50]

69. anteisopentadecanoyl-phosphatidate cytidylyltransferase (DASYNAI15), EC 2.7.7.41
   CTP + H+ + 1,2-dianteisopentadecanoyl-sn-glycerol 3-phosphate (12-methyl-tetradecanoyl, anteiso-C15) -> CDP-1,2-dianteisopentadecanoylglycerol (12-methyl-tetradecanoyl, anteiso-C15) + Diphosphate  (cytosol)
   Genes: g.2675.peg.598 [g179] or g.2675.peg.313 [g180]

70. anteisopentadecanoyl-CDPdiacylglycerolsn-glycerol-3-phosphate 3-phosphatidyltransferase (PGSAAI15), EC 2.7.8.5
   CDP-1,2-dianteisopentadecanoylglycerol (12-methyl-tetradecanoyl, anteiso-C15) + Glycerol 3-phosphate -> CMP + H+ + Phosphatidylglycerophosphate (12-methyl-tetradecanoyl, anteiso-C15)  (cytosol)
   Genes: g.2675.peg.2192 [g485] or g.2675.peg.131 [g486]

71. anteisopentadecanoyl-Phosphatidylglycerophosphate phosphohydrolase (PGPPAI15), EC 3.1.3.27
   H2O + Phosphatidylglycerophosphate (12-methyl-tetradecanoyl, anteiso-C15) -> Phosphatidylglycerol (12-methyl-tetradecanoyl, anteiso-C15) + phosphate  (cytosol)
   Genes: g.2675.peg.1291 [g483] or g.2675.peg.1602 [g484]

72. anteisopentadecanoyl-CDPdiacylglycerol-serine O-phosphatidyltransferase (PSSAAI15), EC 2.7.8.8
   CDP-1,2-dianteisopentadecanoylglycerol (12-methyl-tetradecanoyl, anteiso-C15) + L-serine -> CMP + H+ + Phosphatidylserine (12-methyl-tetradecanoyl, anteiso-C15)  (cytosol)
   Genes: g.2675.peg.702 [g513]

73. anteisopentadecanoyl-phosphatidylserine decarboxylase (PSDAI15), EC 4.1.1.65
   H+ + Phosphatidylserine (12-methyl-tetradecanoyl, anteiso-C15) -> CO2 + Phosphatidylethanolamine (12-methyl-tetradecanoyl, anteiso-C15)  (cytosol)
   Genes: g.2675.peg.609 [g21]

74. anteisopentadecanoyl-glycerol-3-phosphate O-acyltransferase (G3PATAI15), EC 2.3.1.15
   fa4coa,Anteiso-C15:0 CoA Anteisopentadecanoyl-CoA + Glycerol 3-phosphate + H+ -> 1-anteisopentadecanoyl-sn-glycerol 3-phosphate (12-methyl-tetradecanoyl, anteiso-C15) + CoA  (cytosol)
   Genes: g.2675.peg.381 [g273] or (g.2675.peg.1350 [g275] and g.2675.peg.110 [g274])

75. anteisoheptadecanoyl-1-acylglycerol-3-phosphate O-acyltransferase (ACOAAGPATAI17), EC 2.3.1.51
   1-anteisoheptadecanoyl-sn-glycerol 3-phosphate (14-methyl-hexadecanoyl, anteiso-C17) + fa12coa,Anteiso-C17:0 CoA Anteisoheptadecanoyl-CoA -> CoA + 1,2-dianteisoheptadecanoyl-sn-glycerol 3-phosphate (14-methyl-hexadecanoyl, anteiso-C17)  (cytosol)
   Genes: g.2675.peg.812 [g51] or g.2675.peg.285 [g50]

76. anteisoheptadecanoyl-phosphatidate cytidylyltransferase (DASYNAI17), EC 2.7.7.41
   CTP + H+ + 1,2-dianteisoheptadecanoyl-sn-glycerol 3-phosphate (14-methyl-hexadecanoyl, anteiso-C17) -> CDP-1,2-dianteisoheptadecanoylglycerol (14-methyl-hexadecanoyl, anteiso-C17) + Diphosphate  (cytosol)
   Genes: g.2675.peg.598 [g179] or g.2675.peg.313 [g180]

77. anteisoheptadecanoyl-CDPdiacylglycerolsn-glycerol-3-phosphate 3-phosphatidyltransferase (PGSAAI17), EC 2.7.8.5
   CDP-1,2-dianteisoheptadecanoylglycerol (14-methyl-hexadecanoyl, anteiso-C17) + Glycerol 3-phosphate -> CMP + H+ + Phosphatidylglycerophosphate (14-methyl-hexadecanoyl, anteiso-C17)  (cytosol)
   Genes: g.2675.peg.131 [g486] or g.2675.peg.2192 [g485]

78. anteisoheptadecanoyl-Phosphatidylglycerophosphate phosphohydrolase (PGPPAI17), EC 3.1.3.27
   H2O + Phosphatidylglycerophosphate (14-methyl-hexadecanoyl, anteiso-C17) -> Phosphatidylglycerol (14-methyl-hexadecanoyl, anteiso-C17) + phosphate  (cytosol)
   Genes: g.2675.peg.1291 [g483] or g.2675.peg.1602 [g484]

79. anteisoheptadecanoyl-CDPdiacylglycerol-serine O-phosphatidyltransferase (PSSAAI17), EC 2.7.8.8
   CDP-1,2-dianteisoheptadecanoylglycerol (14-methyl-hexadecanoyl, anteiso-C17) + L-serine -> CMP + H+ + Phosphatidylserine (14-methyl-hexadecanoyl, anteiso-C17)  (cytosol)
   Genes: g.2675.peg.702 [g513]

80. anteisoheptadecanoyl-phosphatidylserine decarboxylase (PSDAI17), EC 4.1.1.65
   H+ + Phosphatidylserine (14-methyl-hexadecanoyl, anteiso-C17) -> CO2 + Phosphatidylethanolamine (14-methyl-hexadecanoyl, anteiso-C17)  (cytosol)
   Genes: g.2675.peg.609 [g21]

81. anteisoheptadecanoyl-glycerol-3-phosphate O-acyltransferase (G3PATAI17), EC 2.3.1.15
   fa12coa,Anteiso-C17:0 CoA Anteisoheptadecanoyl-CoA + Glycerol 3-phosphate -> 1-anteisoheptadecanoyl-sn-glycerol 3-phosphate (14-methyl-hexadecanoyl, anteiso-C17) + CoA  (cytosol)
   Genes: g.2675.peg.381 [g273] or (g.2675.peg.110 [g274] and g.2675.peg.1350 [g275])

82. diacylglycerol kinase (n-C12:0) (DAGK120), EC 2.7.1.107
   1,2-Diacyl-sn-glycerol (didodecanoyl, n-C12:0) + ATP -> ADP + H+ + 1,2-didodecanoyl-sn-glycerol 3-phosphate  (cytosol)
   Genes: g.2675.peg.396 [g176]

83. CDP-diacylglycerol synthetase (n-C12:0) (DASYN120), EC 2.7.7.41
   CTP + H+ + 1,2-didodecanoyl-sn-glycerol 3-phosphate -> CDP-1,2-didodecanoylglycerol + Diphosphate  (cytosol)
   Genes: g.2675.peg.598 [g179] or g.2675.peg.313 [g180]

84. Phosphatidylglycerol synthase (n-C12:0) (PGSA120), EC 2.7.8.5
   CDP-1,2-didodecanoylglycerol + Glycerol 3-phosphate -> CMP + H+ + Phosphatidylglycerophosphate (didodecanoyl, n-C12:0)  (cytosol)
   Genes: g.2675.peg.2192 [g485] or g.2675.peg.131 [g486]